Peptide metabolism in Escherichia coli MP021017 10
Subsystem of AGORA2 Escherichia coli MP021017 10, a genome-scale metabolic model of Escherichia coli MP021017 10, version 2.01. It holds 18 reactions and 9 genes.

1. Hydrolysis of L-alanyl-L-aspartate (ALAASP1c), EC 3.4.11.23
   L-alanyl-L-aspartate + H2O <-> L-alanine + L-aspartate  (cytosol)
   Genes: ECMP02101710_RS20810 or ECMP02101710_RS00245 or ECMP02101710_RS09990 or ECMP02101710_RS17570 or ECMP02101710_RS20480 or ECMP02101710_RS18010 or (ECMP02101710_RS09205 or WP_000133591.1) or (ECMP02101710_RS21995 or ECMP02101710_RS18010)

2. Hydrolysis of L-alanyl-L-glutamine (ALAGLN1c), EC 3.4.11.23
   L-alanyl-L-glutamine + H2O <-> L-alanine + L-glutamine  (cytosol)
   Genes: ECMP02101710_RS20810 or ECMP02101710_RS00245 or ECMP02101710_RS09990 or ECMP02101710_RS17570 or ECMP02101710_RS20480 or ECMP02101710_RS18010 or (ECMP02101710_RS09205 or WP_000133591.1) or (ECMP02101710_RS21995 or ECMP02101710_RS18010)

3. Hydrolysis of L-alanyl-L-glutamate (ALAGLU1c), EC 3.4.11.23
   L-alanyl-L-glutamate + H2O <-> L-alanine + L-glutamate  (cytosol)
   Genes: ECMP02101710_RS20810 or ECMP02101710_RS00245 or ECMP02101710_RS09990 or ECMP02101710_RS17570 or ECMP02101710_RS20480 or ECMP02101710_RS18010 or (WP_000133591.1 or ECMP02101710_RS09205) or (ECMP02101710_RS21995 or ECMP02101710_RS18010)

4. Hydrolysis of L-alanylglycine (ALAGLY1c), EC 3.4.11.23
   L-alanylglycine + H2O <-> L-alanine + Glycine  (cytosol)
   Genes: ECMP02101710_RS20810 or ECMP02101710_RS00245 or ECMP02101710_RS09990 or ECMP02101710_RS17570 or ECMP02101710_RS20480 or ECMP02101710_RS18010 or (ECMP02101710_RS09205 or WP_000133591.1) or (ECMP02101710_RS21995 or ECMP02101710_RS18010)

5. Hydrolysis of L-alanyl-L-histidine (ALAHIS1c), EC 3.4.11.23
   L-alanyl-L-histidine + H2O <-> L-alanine + L-histidine  (cytosol)
   Genes: ECMP02101710_RS20810 or ECMP02101710_RS00245 or ECMP02101710_RS09990 or ECMP02101710_RS17570 or ECMP02101710_RS20480 or ECMP02101710_RS18010 or (ECMP02101710_RS09205 or WP_000133591.1) or (ECMP02101710_RS18010 or ECMP02101710_RS21995)

6. Hydrolysis of L-alanyl-L-leucine (ALALEU1c), EC 3.4.11.23
   L-alanyl-L-leucine + H2O <-> L-alanine + L-leucine  (cytosol)
   Genes: ECMP02101710_RS20810 or ECMP02101710_RS00245 or ECMP02101710_RS09990 or ECMP02101710_RS17570 or ECMP02101710_RS20480 or ECMP02101710_RS18010 or (ECMP02101710_RS09205 or WP_000133591.1) or (ECMP02101710_RS18010 or ECMP02101710_RS21995)

7. Hydrolysis of L-alanyl-L-threonine (ALATHR1c), EC 3.4.11.23
   L-alanyl-L-threonine + H2O <-> L-alanine + L-threonine  (cytosol)
   Genes: ECMP02101710_RS20810 or ECMP02101710_RS00245 or ECMP02101710_RS09990 or ECMP02101710_RS17570 or ECMP02101710_RS20480 or ECMP02101710_RS18010 or (WP_000133591.1 or ECMP02101710_RS09205) or (ECMP02101710_RS21995 or ECMP02101710_RS18010)

8. Hydrolysis of L-methionyl-L-alanine (METALA1c), EC 3.4.11.23
   H2O + L-methionyl-L-alanine <-> L-alanine + L-methionine  (cytosol)
   Genes: ECMP02101710_RS20810 or ECMP02101710_RS00245 or ECMP02101710_RS09990 or ECMP02101710_RS17570 or ECMP02101710_RS20480 or ECMP02101710_RS18010 or (ECMP02101710_RS09205 or WP_000133591.1) or (ECMP02101710_RS21995 or ECMP02101710_RS18010)

9. Hydrolysis of Glycyl-L-methionine (GLYMET1c), EC 3.4.11.23
   Glycyl-L-methionine + H2O <-> Glycine + L-methionine  (cytosol)
   Genes: ECMP02101710_RS20810 or ECMP02101710_RS00245 or ECMP02101710_RS09990 or ECMP02101710_RS17570 or ECMP02101710_RS20480 or ECMP02101710_RS18010 or (WP_000133591.1 or ECMP02101710_RS09205) or (ECMP02101710_RS21995 or ECMP02101710_RS18010)

10. Hydrolysis of Glycyl-L-asparagine (GLYASN1c), EC 3.4.11.23
   Glycyl-L-asparagine + H2O <-> L-asparagine + Glycine  (cytosol)
   Genes: ECMP02101710_RS20810 or ECMP02101710_RS00245 or ECMP02101710_RS09990 or ECMP02101710_RS17570 or ECMP02101710_RS20480 or ECMP02101710_RS18010 or (ECMP02101710_RS09205 or WP_000133591.1) or (ECMP02101710_RS21995 or ECMP02101710_RS18010)

11. Hydrolysis of Glycyl-L-aspartate (GLYASP1c), EC 3.4.11.23
   Glycyl-L-aspartate + H2O <-> L-aspartate + Glycine  (cytosol)
   Genes: ECMP02101710_RS20810 or ECMP02101710_RS00245 or ECMP02101710_RS09990 or ECMP02101710_RS17570 or ECMP02101710_RS20480 or ECMP02101710_RS18010 or (ECMP02101710_RS09205 or WP_000133591.1) or (ECMP02101710_RS21995 or ECMP02101710_RS18010)

12. Hydrolysis of Glycyl-L-glutamine (GLYGLN1c), EC 3.4.11.23
   Glycyl-L-glutamine + H2O <-> L-glutamine + Glycine  (cytosol)
   Genes: ECMP02101710_RS20810 or ECMP02101710_RS00245 or ECMP02101710_RS09990 or ECMP02101710_RS17570 or ECMP02101710_RS20480 or ECMP02101710_RS18010 or (WP_000133591.1 or ECMP02101710_RS09205) or (ECMP02101710_RS21995 or ECMP02101710_RS18010)

13. Hydrolysis of Glycyl-L-glutamate (GLYGLU1c), EC 3.4.11.23
   Glycyl-L-glutamate + H2O <-> L-glutamate + Glycine  (cytosol)
   Genes: ECMP02101710_RS20810 or ECMP02101710_RS00245 or ECMP02101710_RS09990 or ECMP02101710_RS17570 or ECMP02101710_RS20480 or ECMP02101710_RS18010 or (ECMP02101710_RS09205 or WP_000133591.1) or (ECMP02101710_RS21995 or ECMP02101710_RS18010)

14. Hydrolysis of Glycylleucine (GLYLEUHYDROc), EC 3.4.11.2
   Glycylleucine + H2O <-> Glycine + L-leucine  (cytosol)
   Genes: ECMP02101710_RS20810 or ECMP02101710_RS00245 or ECMP02101710_RS09990 or ECMP02101710_RS17570 or ECMP02101710_RS20480 or ECMP02101710_RS18010 or (ECMP02101710_RS09205 or WP_000133591.1) or (ECMP02101710_RS21995 or ECMP02101710_RS18010)

15. Hydrolysis of Glycylphenylalanine (GLYPHEHYc), EC 3.4.11.2
   Glycylphenylalanine + H2O <-> Glycine + L-phenylalanine  (cytosol)
   Genes: ECMP02101710_RS20810 or ECMP02101710_RS00245 or ECMP02101710_RS09990 or ECMP02101710_RS17570 or ECMP02101710_RS20480 or ECMP02101710_RS18010 or (ECMP02101710_RS09205 or WP_000133591.1) or (ECMP02101710_RS18010 or ECMP02101710_RS21995)

16. Hydrolysis of Prolylglycine (GLYPROPRO1c), EC 3.4.13.18
   Glycylproline + H2O <-> Glycine + L-proline  (cytosol)
   Genes: ECMP02101710_RS20810 or ECMP02101710_RS00245 or ECMP02101710_RS09990 or ECMP02101710_RS17570 or ECMP02101710_RS20480 or ECMP02101710_RS18010 or (WP_000133591.1 or ECMP02101710_RS09205) or (ECMP02101710_RS18010 or ECMP02101710_RS21995)

17. Hydrolysis of Glycyl-L-tyrosine (GLYTYR1c), EC 3.4.11.23
   Glycyl-L-tyrosine + H2O <-> Glycine + L-tyrosine  (cytosol)
   Genes: ECMP02101710_RS20810 or ECMP02101710_RS00245 or ECMP02101710_RS09990 or ECMP02101710_RS17570 or ECMP02101710_RS20480 or ECMP02101710_RS18010 or (WP_000133591.1 or ECMP02101710_RS09205) or (ECMP02101710_RS18010 or ECMP02101710_RS21995)

18. Gly-Cys aminopeptidase (AMPTASEGC)
   Gly-Cys + H2O -> L-cysteine + Glycine  (cytosol)
   Genes: ECMP02101710_RS20810 or ECMP02101710_RS00245 or ECMP02101710_RS09990 or ECMP02101710_RS17570 or ECMP02101710_RS20480 or ECMP02101710_RS18010 or (WP_000133591.1 or ECMP02101710_RS09205) or (ECMP02101710_RS18010 or ECMP02101710_RS21995)

Genes: ECMP02101710_RS20810, ECMP02101710_RS00245, ECMP02101710_RS09990, ECMP02101710_RS17570, ECMP02101710_RS20480, ECMP02101710_RS18010, ECMP02101710_RS09205, WP_000133591.1, ECMP02101710_RS21995